999415.3 (emmamglass/ProbioticsAndWomensHealth): Alanine, aspartate and glutamate metabolism
Organism: Eggerthia catenaformis OT 569 = DSM 20559
12 reactions and 18 genes.
The model file names no subsystems; reactions are grouped by the subsystem or pathway that their identifiers have in BiGG, VMH, KEGG or MetaCyc, so a group may be only a fragment of its pathway.
Gene identifiers with a prefix, such as csci:HDCHBGLK_02221, appear to be sequence matches in KEGG and can belong to other species.

1. L-Alanine:NAD+ oxidoreductase (deaminating), EC 1.4.1.1
   H2O + NAD + L-Alanine <=> NADH + NH3 + Pyruvate + H+  (cytosol)
   Genes: csci:HDCHBGLK_02221

2. (S)-1-pyrroline-5-carboxylate:NAD+ oxidoreductase, EC 1.5.1.12
   2 H2O + NADP + 1-Pyrroline-5-carboxylate <=> NADPH + L-Glutamate + H+  (cytosol)

3. Glutamate Dehydrogenase 2, EC 1.4.1.3, 1.4.1.4
   H2O + NADP + L-Glutamate <=> NADPH + NH3 + 2-Oxoglutarate + H+  (cytosol)
   Genes: ebm:SG0102_05940 or dori:FH5T_11755 or ebm:SG0102_06800 or mbj:KQ51_01037 or fnf:BSQ88_05515

4. GOGAT, EC 1.4.1.13
   NADP + 2 L-Glutamate <=> NADPH + 2-Oxoglutarate + L-Glutamine + H+  (cytosol)
   Genes: dori:FH5T_11755 or ebm:SG0102_06800 or fnf:BSQ88_05515

5. 2-oxoglutarate-glutamate aminotransferase, EC 2.6.1.1
   2-Oxoglutarate + L-Aspartate <=> L-Glutamate + Oxaloacetate  (cytosol)
   Genes: ckl:CKL_1451

6. Glucosamine--Fructose-6-Phosphate Aminotransferase (Isomerizing), EC 2.6.1.16
   L-Glutamine + D-fructose-6-phosphate <=> L-Glutamate + D-Glucosamine phosphate  (cytosol)
   Genes: ebm:SG0102_09450

7. Glutamate-Ammonia Ligase, EC 6.3.1.2
   ATP + NH3 + L-Glutamate => ADP + Phosphate + L-Glutamine + H+  (cytosol)
   Genes: ebm:SG0102_03640

8. GLUN, EC 3.5.1.2, 3.5.1.38, 6.3.5.4
   H2O + L-Glutamine => NH3 + L-Glutamate  (cytosol)
   Genes: ctc:CTC_01706 or carg:RSJ17_12860 or lde:LDBND_1006 or lde:LDBND_1007 or haxi:HAALTHF_04080n

9. ASNN, EC 3.5.1.1, 3.5.1.38
   L-Asparagine + H2O => NH3 + L-Aspartate  (cytosol)
   Genes: bhu:bhn_I1752

10. ARGSS, EC 6.3.4.5
   ATP + L-Aspartate + Citrulline => L-Argininosuccinate + PPi + AMP + 2 H+  (cytosol)
   Genes: lde:LDBND_0788

11. 2-(Nomega-L-arginino)succinate arginine-lyase (fumarate-forming), EC 4.3.2.1
   L-Argininosuccinate <=> L-Arginine + Fumarate  (cytosol)
   Genes: lde:LDBND_0789

12. L-Aspartate:ammonia ligase (AMP-forming), EC 6.3.1.1, 6.3.5.4
   ATP + NH3 + L-Aspartate => PPi + AMP + 2 H+ + L-Asparagine  (cytosol)
   Genes: ebm:SG0102_26430